(lab-lplawcfs1)-(Lactobacillus_plantarum_WCFS1).seqplus (SystemsBioinformatics/metadraft): Transport
Organism: Lactiplantibacillus plantarum WCFS1
87 reactions and 177 genes.
The model file names no subsystems; reactions are grouped by the subsystem or pathway that their identifiers have in BiGG, VMH, KEGG or MetaCyc, so a group may be only a fragment of its pathway.

1. storagemobilisation of glycogen
   glycogen [cytosol] <-> glycogen [extra_organism]
   Genes: PROTEIN_ASSOCIATION: SUBSYSTEM: S_Carbohydrate_MetabolismPROTEIN_CLASS:

2. D glucose transport via PEPPyr PTS
   D Glucose [extra_organism] + Phosphoenolpyruvate [cytosol] -> D Glucose 6 phosphate [cytosol] + Pyruvate [cytosol]
   Genes: ((lp_2531 and lp_1273 and lp_1274) or ((lp_3520 and lp_3522) and lp_1273 and lp_1274))PROTEIN_ASSOCIATION: (EII_acga_glc and Hpr and PtsI) or (EII_glc and Hpr and PtsI)SUBSYSTEM: S_TransportPROTEIN_CLASS:

3. ammonia transport via diffusion
   Ammonia [extra_organism] <-> Ammonia [cytosol]
   Genes: lp_0349PROTEIN_ASSOCIATION: AmtBSUBSYSTEM: S_PROTEIN_CLASS:

4. folate transport via proton simport
   Folate [extra_organism] + H [extra_organism] <-> H [cytosol] + Folate [cytosol]
   Genes: PROTEIN_ASSOCIATION: SUBSYSTEM: S_Vitamins__Cofactor_BiosynthesisPROTEIN_CLASS:

5. deoxyribose transport in via proton symporter
   H [extra_organism] + Deoxyribose [extra_organism] -> Deoxyribose [cytosol] + H [cytosol]
   Genes: lp_0498PROTEIN_ASSOCIATION: Lp_0498SUBSYSTEM: S_TransportPROTEIN_CLASS:

6. betaine glycine betaine transport inout via proton symport
   Glycine betaine [extra_organism] + H [extra_organism] <-> Glycine betaine [cytosol] + H [cytosol]
   Genes: lp_3324PROTEIN_ASSOCIATION: Lp_3324SUBSYSTEM: S_TransportPROTEIN_CLASS:

7. thiamine transport via ABC system
   H2O [cytosol] + ATP [cytosol] + Thiamin [extra_organism] -> Thiamin [cytosol] + Phosphate [cytosol] + ADP [cytosol] + H [cytosol]
   Genes: PROTEIN_ASSOCIATION: SUBSYSTEM: S_Vitamins__Cofactor_BiosynthesisPROTEIN_CLASS:

8. N acetylgalactosamine PTS
   Phosphoenolpyruvate [cytosol] + N Acetyl D galactosamine [extra_organism] -> Pyruvate [cytosol] + N acetylgalactosamine 6 phosphate [cytosol]
   Genes: ((lp_2647 and lp_2648 and lp_2649 and lp_2650) and lp_1273 and lp_1274)PROTEIN_ASSOCIATION: (EII_acgal and Hpr and PtsI)SUBSYSTEM: S_TransportPROTEIN_CLASS:

9. mannitol transport via PEPPyr PTS
   Phosphoenolpyruvate [cytosol] + D Mannitol [extra_organism] -> Pyruvate [cytosol] + D Mannitol 1 phosphate [cytosol]
   Genes: (((lp_0230 and lp_0232) and lp_1273 and lp_1274) or (lp_1273 and lp_1274))PROTEIN_ASSOCIATION: (EII_mnl and Hpr and PtsI) or (Hpr and PtsI)SUBSYSTEM: S_TransportPROTEIN_CLASS:

10. sucrose transport via PEPPyr PTS
   Phosphoenolpyruvate [cytosol] + Sucrose [extra_organism] -> Pyruvate [cytosol] + Sucrose 6 phosphate [cytosol]
   Genes: (((lp_0185 or lp_3219) and lp_1273 and lp_1274) or ((lp_3520 and lp_3522) and lp_1273 and lp_1274))PROTEIN_ASSOCIATION: (EII_suc and Hpr and PtsI) or (EII_glc and Hpr and PtsI)SUBSYSTEM: S_TransportPROTEIN_CLASS:

11. L cysteine transport in via proton symport
   L Cysteine [extra_organism] + H [extra_organism] -> H [cytosol] + L Cysteine [cytosol]
   Genes: PROTEIN_ASSOCIATION: SUBSYSTEM: S_TransportPROTEIN_CLASS:

12. diacetyl diffusion
   Diacetyl [cytosol] <-> Diacetyl [extra_organism]
   Genes: PROTEIN_ASSOCIATION: SUBSYSTEM: S_TransportPROTEIN_CLASS:

13. Phenol transport
   Phenol [cytosol] <-> Phenol [extra_organism]
   Genes: PROTEIN_ASSOCIATION: SUBSYSTEM: S_TransportPROTEIN_CLASS:

14. nitrite transport out via proton antiport
   Nitrite [cytosol] + H [extra_organism] -> Nitrite [extra_organism] + H [cytosol]
   Genes: lp_1481PROTEIN_ASSOCIATION: NarKSUBSYSTEM: S_TransportPROTEIN_CLASS:

15. histidehistamine antiporter
   Histamine [extra_organism] + L Histidine [cytosol] <-> L Histidine [extra_organism] + Histamine [cytosol]
   Genes: PROTEIN_ASSOCIATION: SUBSYSTEM: S_Amino_Acid_MetabolismPROTEIN_CLASS:

16. L proline transport inout via proton symport
   L Proline [extra_organism] + H [extra_organism] <-> H [cytosol] + L Proline [cytosol]
   Genes: PROTEIN_ASSOCIATION: SUBSYSTEM: S_TransportPROTEIN_CLASS:

17. phosphate transport inout via proton symporter
   H [extra_organism] + Phosphate [extra_organism] <-> Phosphate [cytosol] + H [cytosol]
   Genes: PROTEIN_ASSOCIATION: SUBSYSTEM: S_TransportPROTEIN_CLASS:

18. spermidine transport via ABC system, EC 3.6.3.31
   Spermidine [extra_organism] + H2O [cytosol] + ATP [cytosol] -> Phosphate [cytosol] + Spermidine [cytosol] + ADP [cytosol] + H [cytosol]
   Genes: (lp_0318 and lp_0317 and lp_0316 and lp_0315)PROTEIN_ASSOCIATION: (PotA and PotB and PotC and PotDec)SUBSYSTEM: S_Transport__ExtracellularPROTEIN_CLASS:

19. pyridoxin transport via proton symport
   Pyridoxine [extra_organism] + H [extra_organism] -> H [cytosol] + Pyridoxine [cytosol]
   Genes: PROTEIN_ASSOCIATION: SUBSYSTEM: S_TransportPROTEIN_CLASS:

20. Dihydroxyacetone transport via facilitated diffusion
   Dihydroxyacetone [extra_organism] <-> Dihydroxyacetone [cytosol]
   Genes: lp_0171PROTEIN_ASSOCIATION: GlpF2SUBSYSTEM: S_TransportPROTEIN_CLASS:

21. L valine transport via ABC system
   L Valine [extra_organism] + H2O [cytosol] + ATP [cytosol] -> Phosphate [cytosol] + L Valine [cytosol] + ADP [cytosol] + H [cytosol]
   Genes: (lp_2981 and lp_2982 and lp_2983 and lp_2984 and lp_2985)PROTEIN_ASSOCIATION: LivABCDESUBSYSTEM: S_Transport__ExtracellularPROTEIN_CLASS:

22. L valine transport inout via proton symport
   H [extra_organism] + L Valine [extra_organism] <-> H [cytosol] + L Valine [cytosol]
   Genes: (lp_3185 or lp_0399 or lp_2213 or lp_3466)PROTEIN_ASSOCIATION: (Lp_3185) or (BrnQ1) or (BrnQ2) or (BrnQ3)SUBSYSTEM: S_TransportPROTEIN_CLASS:

23. Orotic acid transport inout via proton symporter
   H [extra_organism] + Orotate [extra_organism] <-> Orotate [cytosol] + H [cytosol]
   Genes: PROTEIN_ASSOCIATION: SUBSYSTEM: S_TransportPROTEIN_CLASS:

24. 3 methylbutanoic acid transport H symport
   3 methylbutanoic acid [cytosol] + H [cytosol] <-> H [extra_organism] + 3 methylbutanoic acid [extra_organism]
   Genes: PROTEIN_ASSOCIATION: SUBSYSTEM: S_TransportPROTEIN_CLASS:

25. D mannose transport via PEPPyr PTS
   Phosphoenolpyruvate [cytosol] + D Mannose [extra_organism] -> Pyruvate [cytosol] + D Mannose 6 phosphate [cytosol]
   Genes: (((lp_0576 and lp_0577 and lp_0586 and lp_0587) or (lp_0575 and lp_0576 and lp_0577)) and lp_1273 and lp_1274)PROTEIN_ASSOCIATION: (EII_man and Hpr and PtsI)SUBSYSTEM: S_TransportPROTEIN_CLASS:

26. L glutamine transport via ABC system, EC 3.6.3.21
   L Glutamine [extra_organism] + H2O [cytosol] + ATP [cytosol] -> Phosphate [cytosol] + L Glutamine [cytosol] + ADP [cytosol] + H [cytosol]
   Genes: ((lp_0802 and lp_0803) or (lp_2312 and lp_2313 and lp_2314) or (lp_2110 and lp_2111) or (lp_0878 and lp_0881 and lp_0882 and lp_0883))PROTEIN_ASSOCIATION: (GlnHPQ1) or (GlnHPQ3) or (GlnHPQ2) or (GlnHMPQ)SUBSYSTEM: S_TransportPROTEIN_CLASS:

27. formate transport in via proton symport
   Formate [extra_organism] + H [extra_organism] <-> H [cytosol] + Formate [cytosol]
   Genes: PROTEIN_ASSOCIATION: SUBSYSTEM: S_TransportPROTEIN_CLASS:

28. D gluconate transport via proton symport reversible
   D Gluconate [extra_organism] + H [extra_organism] <-> D Gluconate [cytosol] + H [cytosol]
   Genes: lp_1249PROTEIN_ASSOCIATION: GntPSUBSYSTEM: S_TransportPROTEIN_CLASS:

29. L alanine transport inout via proton symport
   L Alanine [extra_organism] + H [extra_organism] <-> L Alanine [cytosol] + H [cytosol]
   Genes: PROTEIN_ASSOCIATION: SUBSYSTEM: S_TransportPROTEIN_CLASS:

30. sulfate transport inout via sodium symport
   Sulfate [extra_organism] + Sodium [extra_organism] <-> Sodium [cytosol] + Sulfate [cytosol]
   Genes: lp_1385PROTEIN_ASSOCIATION: Lp_1385SUBSYSTEM: S_TransportPROTEIN_CLASS:

31. Methional transport
   Methional [cytosol] <-> Methional [extra_organism]
   Genes: PROTEIN_ASSOCIATION: SUBSYSTEM: S_TransportPROTEIN_CLASS:

32. H2O transport via diffusion
   H2O [extra_organism] <-> H2O [cytosol]
   Genes: PROTEIN_ASSOCIATION: SUBSYSTEM: S_TransportPROTEIN_CLASS:

33. thymidine transport in via proton symport
   H [extra_organism] + Thymidine [extra_organism] -> Thymidine [cytosol] + H [cytosol]
   Genes: lp_3204PROTEIN_ASSOCIATION: NupCSUBSYSTEM: S_TransportPROTEIN_CLASS:

34. hydroxyphenyl lactate transport H symport
   R 3 4 Hydroxyphenyl lactate [cytosol] + H [cytosol] <-> R 3 4 Hydroxyphenyl lactate [extra_organism] + H [extra_organism]
   Genes: PROTEIN_ASSOCIATION: SUBSYSTEM: S_TransportPROTEIN_CLASS:

35. 2 Aminoethyl phosphonate AEP transport via ABC system
   2 Aminoethyl phosphonate [extra_organism] + H2O [cytosol] + ATP [cytosol] -> Phosphate [cytosol] + ADP [cytosol] + H [cytosol] + 2 Aminoethyl phosphonate [cytosol]
   Genes: ((lp_0714 and lp_0715 and lp_0713) or (lp_0714 and lp_0715 and lp_0712))PROTEIN_ASSOCIATION: (PhnC and PhnD and PhnE2) or (PhnC and PhnD and PhnE1)SUBSYSTEM: S_TransportPROTEIN_CLASS:

36. maltose transport via ABC system, EC 3.6.3.19
   H2O [cytosol] + Maltose [extra_organism] + ATP [cytosol] -> ADP [cytosol] + Phosphate [cytosol] + Maltose [cytosol] + H [cytosol]
   Genes: ((lp_0175 and lp_0176 and lp_0177 and lp_0178) or lp_0180)PROTEIN_ASSOCIATION: (MalAEFG) or (Lp_0180)SUBSYSTEM: S_TransportPROTEIN_CLASS:

37. L leucine transport via ABC system
   H2O [cytosol] + ATP [cytosol] + L Leucine [extra_organism] -> L Leucine [cytosol] + Phosphate [cytosol] + ADP [cytosol] + H [cytosol]
   Genes: (lp_2981 and lp_2982 and lp_2983 and lp_2984 and lp_2985)PROTEIN_ASSOCIATION: LivABCDESUBSYSTEM: S_Transport__ExtracellularPROTEIN_CLASS:

38. L serine transport inout via proton symport
   H [extra_organism] + L Serine [extra_organism] <-> L Serine [cytosol] + H [cytosol]
   Genes: lp_0502PROTEIN_ASSOCIATION: SdaCSUBSYSTEM: S_Transport__ExtracellularPROTEIN_CLASS:

39. 4 aminobutyrate transport inout via proton symport
   H [extra_organism] + 4 Aminobutanoate [extra_organism] <-> 4 Aminobutanoate [cytosol] + H [cytosol]
   Genes: PROTEIN_ASSOCIATION: SUBSYSTEM: S_TransportPROTEIN_CLASS:

40. L methionine transport in via proton symport
   L Methionine [extra_organism] + H [extra_organism] -> H [cytosol] + L Methionine [cytosol]
   Genes: PROTEIN_ASSOCIATION: SUBSYSTEM: S_TransportPROTEIN_CLASS:

41. L methionine transport inout via proton symport
   L Methionine [extra_organism] + H [extra_organism] <-> H [cytosol] + L Methionine [cytosol]
   Genes: PROTEIN_ASSOCIATION: SUBSYSTEM: S_TransportPROTEIN_CLASS:

42. L 2 hydroxyisocaproate transport H symport
   L 2 hydroxyisocaproate [cytosol] + H [cytosol] <-> L 2 hydroxyisocaproate [extra_organism] + H [extra_organism]
   Genes: PROTEIN_ASSOCIATION: SUBSYSTEM: S_TransportPROTEIN_CLASS:

43. para aminobenzoic acid transport
   4 Aminobenzoate [extra_organism] <-> 4 Aminobenzoate [cytosol]
   Genes: PROTEIN_ASSOCIATION: SUBSYSTEM: S_TransportPROTEIN_CLASS:

44. lactose transport inout via proton symport
   Lactose [extra_organism] + H [extra_organism] <-> H [cytosol] + Lactose [cytosol]
   Genes: (lp_3468 or lp_3486)PROTEIN_ASSOCIATION: (LacS1) or (LacS2)SUBSYSTEM: S_TransportPROTEIN_CLASS:

45. riboflavin transport in via proton symport
   Riboflavin [extra_organism] + H [extra_organism] -> H [cytosol] + Riboflavin [cytosol]
   Genes: PROTEIN_ASSOCIATION: SUBSYSTEM: S_TransportPROTEIN_CLASS:

46. trehalose transport via PEPPyr PTS, EC 2.7.1.69
   Phosphoenolpyruvate [cytosol] + Trehalose [extra_organism] -> Pyruvate [cytosol] + alpha alpha Trehalose 6 phosphate [cytosol]
   Genes: ((lp_0264 and lp_0265) and lp_1273 and lp_1274)PROTEIN_ASSOCIATION: (EIIBC_tre and Hpr and PtsI)SUBSYSTEM: S_TransportPROTEIN_CLASS:

47. L phenylalanine transport inout via proton symport
   H [extra_organism] + L Phenylalanine [extra_organism] <-> L Phenylalanine [cytosol] + H [cytosol]
   Genes: PROTEIN_ASSOCIATION: SUBSYSTEM: S_TransportPROTEIN_CLASS:

48. citrate transport inout via proton symport
   Citrate [extra_organism] + H [extra_organism] <-> H [cytosol] + Citrate [cytosol]
   Genes: lp_0594PROTEIN_ASSOCIATION: MleP1SUBSYSTEM: S_TransportPROTEIN_CLASS:

49. glycine transport inout via proton symport
   Glycine [extra_organism] + H [extra_organism] <-> H [cytosol] + Glycine [cytosol]
   Genes: PROTEIN_ASSOCIATION: SUBSYSTEM: S_TransportPROTEIN_CLASS:

50. ATP synthase three protons for one ATP
   Phosphate [cytosol] + ADP [cytosol] + 3 H [extra_organism] <-> H2O [cytosol] + ATP [cytosol] + 2 H [cytosol]
   Genes: (lp_2363 and lp_2364 and lp_2365 and lp_2366 and lp_2367 and lp_2368 and lp_2369 and lp_2370)PROTEIN_ASSOCIATION: AtpABCDEFGHISUBSYSTEM: S_PROTEIN_CLASS: 3.6.3.14

51. uracil transport in via proton symport
   H [extra_organism] + Uracil [extra_organism] -> H [cytosol] + Uracil [cytosol]
   Genes: lp_2371PROTEIN_ASSOCIATION: PyrPSUBSYSTEM: S_TransportPROTEIN_CLASS:

52. AI 2 exchange
   4 hydroxy 5 methyl 3 2H furanone [cytosol] -> 4 hydroxy 5 methyl 3 2H furanone [extra_organism]
   Genes: PROTEIN_ASSOCIATION: SUBSYSTEM: PROTEIN_CLASS:

53. N Acetyl D glucosamine transport via PEPPyr PTS
   N Acetyl D glucosamine [extra_organism] + Phosphoenolpyruvate [cytosol] -> Pyruvate [cytosol] + N Acetyl D glucosamine 6 phosphate [cytosol]
   Genes: ((lp_2531 and lp_1273 and lp_1274) or (lp_2969 and lp_1273 and lp_1274))PROTEIN_ASSOCIATION: (EII_acga_glc and Hpr and PtsI) or (EII_acga and Hpr and PtsI)SUBSYSTEM: S_TransportPROTEIN_CLASS:

54. 2 methylpropanal transport
   2 methylpropanal [cytosol] <-> 2 methylpropanal [extra_organism]
   Genes: PROTEIN_ASSOCIATION: SUBSYSTEM: S_TransportPROTEIN_CLASS:

55. L threonine transport in via proton symport
   H [extra_organism] + L Threonine [extra_organism] -> L Threonine [cytosol] + H [cytosol]
   Genes: PROTEIN_ASSOCIATION: SUBSYSTEM: S_TransportPROTEIN_CLASS:

56. succinate transporter inout via proton symport
   Succinate [extra_organism] + H [extra_organism] <-> H [cytosol] + Succinate [cytosol]
   Genes: PROTEIN_ASSOCIATION: SUBSYSTEM: S_TransportPROTEIN_CLASS:

57. phosphate transport via ABC system, EC 3.6.3.27
   Phosphate [extra_organism] + H2O [cytosol] + ATP [cytosol] -> 2 Phosphate [cytosol] + ADP [cytosol] + H [cytosol]
   Genes: (lp_0733 and lp_0746 and lp_0747 and lp_0748 and lp_0749 and lp_0750 and lp_0751)PROTEIN_ASSOCIATION: PstSUBSYSTEM: S_TransportPROTEIN_CLASS:

58. ethanol transport inout via diffusion
   Ethanol [extra_organism] <-> Ethanol [cytosol]
   Genes: PROTEIN_ASSOCIATION: SUBSYSTEM: S_TransportPROTEIN_CLASS:

59. benzaldehyde transport
   Benzaldehyde [cytosol] <-> Benzaldehyde [extra_organism]
   Genes: PROTEIN_ASSOCIATION: SUBSYSTEM: S_TransportPROTEIN_CLASS:

60. 2 methylpropanol transport
   2 methylpropanol [cytosol] <-> 2 methylpropanol [extra_organism]
   Genes: PROTEIN_ASSOCIATION: SUBSYSTEM: S_TransportPROTEIN_CLASS:

61. Galactitol transport via PEPPyr PTS
   Phosphoenolpyruvate [cytosol] + Galactitol [extra_organism] -> Pyruvate [cytosol] + Galactitol 1 phosphate [cytosol]
   Genes: (((lp_3599 and lp_3600 and lp_3601) or (lp_3546 and lp_3547 and lp_3548)) and lp_1273 and lp_1274)PROTEIN_ASSOCIATION: (EII_galt and Hpr and PtsI)SUBSYSTEM: S_Transport__ExtracellularPROTEIN_CLASS:

62. R acetoin diffusion
   R Acetoin [extra_organism] <-> R Acetoin [cytosol]
   Genes: PROTEIN_ASSOCIATION: SUBSYSTEM: S_TransportPROTEIN_CLASS:

63. putrescine transport via ABC system, EC 3.6.3.31
   H2O [cytosol] + Putrescine [extra_organism] + ATP [cytosol] -> ADP [cytosol] + Phosphate [cytosol] + H [cytosol] + Putrescine [cytosol]
   Genes: (lp_0318 and lp_0317 and lp_0316 and lp_0315)PROTEIN_ASSOCIATION: (PotA and PotB and PotC and PotDec)SUBSYSTEM: S_Transport__ExtracellularPROTEIN_CLASS:

64. imidazole lactate transport H symport
   imidazole lactate [cytosol] + H [cytosol] <-> H [extra_organism] + imidazole lactate [extra_organism]
   Genes: PROTEIN_ASSOCIATION: SUBSYSTEM: S_Amino_Acid_MetabolismPROTEIN_CLASS:

65. L arginine transport in via proton symport
   L Arginine [extra_organism] + H [extra_organism] <-> L Arginine [cytosol] + H [cytosol]
   Genes: PROTEIN_ASSOCIATION: SUBSYSTEM: S_TransportPROTEIN_CLASS:

66. 3 methylbutanol transport
   3 methylbutanol [cytosol] <-> 3 methylbutanol [extra_organism]
   Genes: PROTEIN_ASSOCIATION: SUBSYSTEM: S_TransportPROTEIN_CLASS:

67. D glucose transport inout via proton symporter
   D Glucose [extra_organism] + H [extra_organism] <-> H [cytosol] + D Glucose [cytosol]
   Genes: PROTEIN_ASSOCIATION: SUBSYSTEM: S_Carbohydrate_MetabolismPROTEIN_CLASS:

68. malate symporter
   H [extra_organism] + L Malate [extra_organism] <-> L Malate [cytosol] + H [cytosol]
   Genes: (lp_2829 or lp_1119 or lp_0594)PROTEIN_ASSOCIATION: (MleP3) or (MleP2) or (MleP1)SUBSYSTEM: S_TransportPROTEIN_CLASS:

69. L asparagine transport in via proton symport
   H [extra_organism] + L Asparagine [extra_organism] -> L Asparagine [cytosol] + H [cytosol]
   Genes: PROTEIN_ASSOCIATION: SUBSYSTEM: S_TransportPROTEIN_CLASS:

70. inosine transport in via proton symport reversible
   Inosine [extra_organism] + H [extra_organism] <-> H [cytosol] + Inosine [cytosol]
   Genes: PROTEIN_ASSOCIATION: SUBSYSTEM: S_TransportPROTEIN_CLASS:

71. pyridoxamine transport
   Pyridoxamine [extra_organism] + H [extra_organism] <-> H [cytosol] + Pyridoxamine [cytosol]
   Genes: PROTEIN_ASSOCIATION: SUBSYSTEM: S_TransportPROTEIN_CLASS:

72. manganese transport via ABC system, EC 3.6.3.35
   Mn2 [extra_organism] + H2O [cytosol] + ATP [cytosol] -> Mn2 [cytosol] + Phosphate [cytosol] + ADP [cytosol] + H [cytosol]
   Genes: (lp_1919 or lp_1097 or lp_1096 or lp_1095)PROTEIN_ASSOCIATION: (MntA) or (MtsA) or (MtsB) or (MtsC)SUBSYSTEM: S_TransportPROTEIN_CLASS:

73. 2 methylbutanol transport
   2 methylbutanol [cytosol] <-> 2 methylbutanol [extra_organism]
   Genes: PROTEIN_ASSOCIATION: SUBSYSTEM: S_TransportPROTEIN_CLASS:

74. L isoleucine transport via ABC system
   L Isoleucine [extra_organism] + H2O [cytosol] + ATP [cytosol] -> Phosphate [cytosol] + L Isoleucine [cytosol] + ADP [cytosol] + H [cytosol]
   Genes: (lp_2981 and lp_2982 and lp_2983 and lp_2984 and lp_2985)PROTEIN_ASSOCIATION: LivABCDESUBSYSTEM: S_Transport__ExtracellularPROTEIN_CLASS:

75. phenyl lactate diffusion
   Phenyl lactate [cytosol] -> Phenyl lactate [extra_organism]
   Genes: PROTEIN_ASSOCIATION: SUBSYSTEM: S_Amino_Acid_MetabolismPROTEIN_CLASS:

76. glycine betaine transport via ABC system
   H2O [cytosol] + ATP [cytosol] + Glycine betaine [extra_organism] -> ADP [cytosol] + Phosphate [cytosol] + Glycine betaine [cytosol] + H [cytosol]
   Genes: ((lp_0367 and lp_0368) or (lp_1607 and lp_1608 and lp_1609 and lp_1610))PROTEIN_ASSOCIATION: (ChoQS) or (OpuABCD)SUBSYSTEM: S_TransportPROTEIN_CLASS:

77. acetate transport inout via proton symport
   H [extra_organism] + Acetate [extra_organism] <-> Acetate [cytosol] + H [cytosol]
   Genes: PROTEIN_ASSOCIATION: SUBSYSTEM: S_TransportPROTEIN_CLASS:

78. choline transport via ABC system
   Choline [extra_organism] + H2O [cytosol] + ATP [cytosol] -> Phosphate [cytosol] + Choline [cytosol] + ADP [cytosol] + H [cytosol]
   Genes: ((lp_0367 and lp_0368) or (lp_1607 and lp_1608 and lp_1609 and lp_1610))PROTEIN_ASSOCIATION: (ChoQS) or (OpuABCD)SUBSYSTEM: S_TransportPROTEIN_CLASS:

79. choline transport inout via proton symport
   Choline [extra_organism] + H [extra_organism] <-> H [cytosol] + Choline [cytosol]
   Genes: lp_3324PROTEIN_ASSOCIATION: Lp_3324SUBSYSTEM: S_Transport__ExtracellularPROTEIN_CLASS:

80. phenylethylalcohol transport
   Phenylethyl alcohol [cytosol] <-> Phenylethyl alcohol [extra_organism]
   Genes: PROTEIN_ASSOCIATION: SUBSYSTEM: S_TransportPROTEIN_CLASS:

81. D fructose transport via PEPPyr PTS
   Phosphoenolpyruvate [cytosol] + D Fructose [extra_organism] -> D Fructose 1 phosphate [cytosol] + Pyruvate [cytosol]
   Genes: (lp_2097 and lp_1273 and lp_1274)PROTEIN_ASSOCIATION: (EII_fru and Hpr and PtsI)SUBSYSTEM: S_TransportPROTEIN_CLASS:

82. xanthine transport in via proton symport
   Xanthine [extra_organism] + H [extra_organism] -> H [cytosol] + Xanthine [cytosol]
   Genes: lp_2710PROTEIN_ASSOCIATION: PbuXSUBSYSTEM: S_TransportPROTEIN_CLASS:

83. L tryptophan transport inout via proton symport
   L Tryptophan [extra_organism] + H [extra_organism] <-> H [cytosol] + L Tryptophan [cytosol]
   Genes: PROTEIN_ASSOCIATION: SUBSYSTEM: S_TransportPROTEIN_CLASS:

84. 2 methylbutanal transport
   2 Methylbutanal [cytosol] <-> 2 Methylbutanal [extra_organism]
   Genes: PROTEIN_ASSOCIATION: SUBSYSTEM: S_TransportPROTEIN_CLASS:

85. 3 methylbutanal transport
   3 methylbutanal [cytosol] <-> 3 methylbutanal [extra_organism]
   Genes: PROTEIN_ASSOCIATION: SUBSYSTEM: S_TransportPROTEIN_CLASS:

86. glycerol transport inout via diffusion reversible
   Glycerol [cytosol] <-> Glycerol [extra_organism]
   Genes: PROTEIN_ASSOCIATION: SUBSYSTEM: S_TransportPROTEIN_CLASS:

87. glycerol transport via uniport facilitated diffusion
   Glycerol [extra_organism] -> Glycerol [cytosol]
   Genes: (lp_1175 or lp_3436 or lp_3463 or lp_0372)PROTEIN_ASSOCIATION: (GlpF4) or (GlpF5) or (GlpF6) or (GlpF3)SUBSYSTEM: S_TransportPROTEIN_CLASS: